Pathway: RNA polymerase - Hydrogenobaculum sp. HO
KEGG pathway hho03020
Organism: Hydrogenobaculum sp. HO (Prokaryotes > Bacteria > Aquificota > Hydrogenobaculum)
Genes are placed on KEGG's reference pathway by orthology. The organism may not use every step.
Class: Genetic Information Processing > Transcription

[Genes]
HydHO_0257: DNA-directed RNA polymerase, beta subunit [K03043; EC 2.7.7.6]
HydHO_0258: DNA-directed RNA polymerase, beta' subunit [K03046; EC 2.7.7.6]
HydHO_0292: DNA-directed RNA polymerase subunit alpha [K03040; EC 2.7.7.6]
